Cardiolipin Biosynthesis CL(13:0/14:0/i-15:0/a-17:0) (SMP0666449)

Organism: Rattus norvegicus
Category: Metabolite Pathway / Metabolic
Propagated by homology from SMP0225761

Description:
Cardiolipin (CL) is an important component of the inner mitochondrial membrane where it constitutes about 20% of the total lipid composition. It is essential for the optimal function of numerous enzymes that are involved in mitochondrial energy metabolism (Wikipedia). Cardiolipin biosynthesis occurs mainly in the mitochondria, but there also exists an alternative synthesis route for CDP-diacylglycerol that takes place in the endoplasmic reticulum. This second route may supplement this pathway. All membrane-localized enzymes are coloured dark green in the image. First, dihydroxyacetone phosphate (or glycerone phosphate) from glycolysis is used by the cytosolic enzyme glycerol-3-phosphate dehydrogenase [NAD(+)] to synthesize sn-glycerol 3-phosphate. Second, the mitochondrial outer membrane enzyme glycerol-3-phosphate acyltransferase esterifies an acyl-group to the sn-1 position of sn-glycerol 3-phosphate to form 1-acyl-sn-glycerol 3-phosphate (lysophosphatidic acid or LPA). Third, the enzyme 1-acyl-sn-glycerol-3-phosphate acyltransferase converts LPA into phosphatidic acid (PA or 1,2-diacyl-sn-glycerol 3-phosphate) by esterifying an acyl-group to the sn-2 position of the glycerol backbone. PA is then transferred to the inner mitochondrial membrane to continue cardiolipin synthesis. Fourth, magnesium-dependent phosphatidate cytidylyltransferase catalyzes the conversion of PA into CDP-diacylglycerol. Fifth, CDP-diacylglycerol--glycerol-3-phosphate 3-phosphatidyltransferase synthesizes phosphatidylglycerophosphate (PGP). Sixth, phosphatidylglycerophosphatase and protein-tyrosine phosphatase dephosphorylates PGP to form phosphatidylglycerol (PG). Last, cardiolipin synthase catalyzes the synthesis of cardiolipin by transferring a phosphatidyl group from a second CDP-diacylglycerol to PG. It requires a divalent metal cation cofactor.

References:
PMID 15057822, PMID 22673903, PMID 15489334, PMID 15632090